851.301 (emmamglass/PATHGENN): Methane metabolism
Organism: Fusobacterium nucleatum
4 reactions and 5 genes.
The model file names no subsystems; reactions are grouped by the subsystem or pathway that their identifiers have in BiGG, VMH, KEGG or MetaCyc, so a group may be only a fragment of its pathway.
Gene identifiers with a prefix, such as dax:FDQ92_14660, appear to be sequence matches in KEGG and can belong to other species.

1. Formate dehydrogenase (NADP+), EC 1.17.1.10, 1.2.1.43
   NADP + Formate → NADPH + CO2  (cytosol)
   Genes: dax:FDQ92_14660

2. Fructose-Bisphosphate Aldolase, Putative, EC 4.1.2.13
   Glycerone-phosphate + Glyceraldehyde3-phosphate ⇌ D-fructose-1,6-bisphosphate  (cytosol)
   Genes: fhw:RN87_10330

3. Fructose-1,6-Bisphosphatase, Putative / D-Fructose-1,6-Bisphosphate 1-Phosphohydrolase, Putative / Fbpase, Putative, EC 3.1.3.11
   D-fructose-1,6-bisphosphate + H2O ⇌ D-fructose-6-phosphate + Phosphate  (cytosol)
   Genes: fnt:HMPREF0405_00974 or fnu:FN1159

4. Phosphofructokinase, EC 2.7.1.11
   ATP + D-fructose-6-phosphate ⇌ ADP + H+ + D-fructose-1,6-bisphosphate  (cytosol)
   Genes: fnc:HMPREF0946_01975

Genes: dax:FDQ92_14660, fnt:HMPREF0405_00974, fnu:FN1159, fnc:HMPREF0946_01975, fhw:RN87_10330